One subsystem of 210007.7 (emmamglass/PATHGENN), a genome-scale metabolic model of Streptococcus mutans UA159: 13 reactions and 6 genes.
The model file names no subsystems; reactions are grouped by the subsystem or pathway that their identifiers have in BiGG, VMH, KEGG or MetaCyc, so a group may be only a fragment of its pathway.
Identifiers like atm:ANT_02700 are KEGG genes, often of other species, which seem to stand in for this genome's matching genes.

1. Methylmalonyl-Coa Epimerase, EC 5.1.99.1
   L-methylmalonyl-CoA ⇌ D-methylmalonyl-CoA  (cytosol)
   Genes: atm:ANT_02700

2. (S)-3-Hydroxyisobutyryl-CoA hydro-lyase, EC 4.2.1.17
   Methacrylyl-CoA + H2O ⇌ (S)-3-Hydroxyisobutyryl-CoA  (cytosol)
   Genes: dex:HWD60_13890

3. Unsaturated Acyl-Coa Hydratase, EC 4.2.1.17
   2-methyl-3-hydroxy-butyryl-CoA ⇌ Tiglyl-CoA + H2O  (cytosol)
   Genes: dex:HWD60_13890

4. (R)-Methylmalonyl-Coa Coa-Carbonylmutase, EC 5.4.99.2
   L-methylmalonyl-CoA ⇌ Succinyl-CoA  (cytosol)
   Genes: lis:LIL_20263

5. Isovaleryl-Coa Dehydrogenase, EC 1.3.8.4, 1.3.99.10, 1.3.99.3
   Isovaleryl-CoA + FAD ⇌ FADH2 + Dimethylacryloyl-CoA  (cytosol)
   Genes: bmed:GYM46_11365

6. Enoyl-Coa Hydratase, 3-Hydroxyisovaleryl-Coa Forming, EC 4.2.1.17
   Dimethylacryloyl-CoA + H2O ⇌ 3-Hydroxyisovaleryl-CoA  (cytosol)
   Genes: dex:HWD60_13890

7. Valine Transaminase, EC 2.6.1.42, 2.6.1.6
   2-Oxoglutarate + L-Valine ⇌ L-Glutamate + 3-Methyl-2-oxobutanoate  (cytosol)
   Genes: smu:SMU_1203

8. Isoleucine Transaminase, EC 2.6.1.42
   L-Isoleucine + 2-Oxoglutarate ⇌ L-Glutamate + 3MOP  (cytosol)
   Genes: smu:SMU_1203

9. BRANCHED-CHAINAMINOTRANSFERLEU-RXN, EC 2.6.1.42, 2.6.1.6, 2.6.1.67
   L-Leucine + 2-Oxoglutarate ⇌ 4MOP + L-Glutamate  (cytosol)
   Genes: smu:SMU_1203

10. 3-methyl-2-oxobutanoate dehydrogenase, 4-Methyl-2-oxopentanoate transforming, EC 1.2.4.4
   TPP + H+ + 4MOP ⇌ 3-Methyl-1-hydroxybutyl-TPP + CO2  (cytosol)
   Genes: stq:Spith_2022

11. 3-methyl-2-oxobutanoate dehydrogenase, 3-Methyl-2-oxopentanoate transforming, EC 1.2.4.4
   TPP + H+ + 3MOP ⇌ 2-Methyl-1-hydroxybutyl-TPP + CO2  (cytosol)
   Genes: stq:Spith_2022

12. 3-methyl-2-oxobutanoate dehydrogenase, EC 1.2.4.4
   TPP + H+ + 3-Methyl-2-oxobutanoate ⇌ CO2 + 2-Methyl-1-hydroxypropyl-TPP  (cytosol)
   Genes: stq:Spith_2022

13. 3-methyl-2-oxobutanoate dehydrogenase, 2-Methyl-1-hydroxypropyl-ThPP transforming, EC 1.2.4.4
   2-Methyl-1-hydroxypropyl-TPP + Lipoamide ⇌ TPP + S-(2-Methylpropionyl)-dihydrolipoamide  (cytosol)
   Genes: stq:Spith_2022

Subsystem: Valine, leucine and isoleucine degradation